Pathway: Thiamine metabolism - Hyphomicrobium sp. 1Nfss2.1
KEGG pathway hyph00730
Organism: Hyphomicrobium sp. 1Nfss2.1 (Prokaryotes > Bacteria > Alphaproteobacteria > Hyphomicrobium)
The steps and any description are KEGG's general ones. This genome's genes are matched to them by orthology.
Only part of this genome's gene assignments is listed here.
Class: Metabolism > Metabolism of cofactors and vitamins

Reactions
  Thiamin monophosphate => Thiamin diphosphate. ATP + Thiamin monophosphate <=> ADP + Thiamin diphosphate (R00617, EC 2.7.4.16). Catalysed by thiamine-monophosphate kinase: thiL (HNF_3797).
  Glycine => Iminoglycine. Glycine + Oxygen <=> Iminoglycine + Hydrogen peroxide (R07463, EC 1.4.3.19). Catalysed by glycine oxidase: thiO (HNF_1887).
  Thiamin monophosphate => Thiamine. Thiamin monophosphate + H2O <=> Thiamine + Orthophosphate (R02135, EC 3.1.3.1). Catalysed by alkaline phosphatase: HNF_2757.
  [Enzyme]-cysteine + L-Cysteine => [Enzyme]-S-sulfanylcysteine. [Enzyme]-cysteine + L-Cysteine <=> [Enzyme]-S-sulfanylcysteine + L-Alanine (R07460, EC 2.8.1.7). Catalysed by cysteine desulfurase: nifS (HNF_1354).
